sucrose degradation II (sucrose synthase) in an organism or community that the file does not name
Subsystem of C_symbiosum (DriesClose/Validation-PaRMMoSaHN), a genome-scale metabolic model of an organism or community that the file does not name. It holds 12 reactions and 4 genes.

- ATP + D-Fructose -> H+ + ADP + D-fructose-6-phosphate in the cytosol. ATP:D-fructose 6-phosphotransferase (EC 2.7.1.4), encoded by NOEMGP_15455.
- D-glucose-6-phosphate <-> D-fructose-6-phosphate in the cytosol. D-glucose-6-phosphate aldose-ketose-isomerase (EC 5.3.1.9), encoded by NOEMGP_13320.
- beta-D-Glucose 6-phosphate <-> D-fructose-6-phosphate in the cytosol. beta-D-Glucose 6-phosphate ketol-isomerase (EC 5.3.1.9), encoded by NOEMGP_13320.
- Glucose-1-phosphate <-> D-glucose-6-phosphate in the cytosol. alpha-D-Glucose 1-phosphate 1,6-phosphomutase (EC 5.4.2.2, 2.7.5.1), encoded by NOEMGP_11010.
- D-glucose-6-phosphate <-> beta-D-Glucose 6-phosphate in the cytosol. alpha-D-Glucose 6-phosphate ketol-isomerase (EC 5.3.1.9), encoded by NOEMGP_13320.
- Glucose-1-phosphate <-> beta-D-Glucose 6-phosphate in the cytosol. alpha-D-glucose 1,6-phosphomutase (EC 5.4.2.2, 2.7.5.1), encoded by NOEMGP_11010.
- Ribose 1-phosphate <-> ribose-5-phosphate in the cytosol. D-Ribose 1,5-phosphomutase (EC 5.4.2.7, 2.7.5.6), encoded by NOEMGP_05600 or NOEMGP_11010.
- alpha-D-Hexose 1-phosphate <-> alpha-D-Hexose 6-phosphate in the cytosol. alpha-D-Hexose 1-phosphate 1,6-phosphomutase (EC 5.4.2.2, 2.7.5.1), encoded by NOEMGP_11010.
- ATP + D-Fructose -> H+ + ADP + 6-O-phosphonato-beta-D-fructofuranose in the cytosol. ATP:D-fructose 6-phosphotransferase (EC 2.7.1.4), encoded by NOEMGP_15455.
- 6-O-phosphonato-alpha-D-glucopyranose <-> 6-O-phosphonato-beta-D-fructofuranose in the cytosol. alpha-D-Glucose 6-phosphate ketol-isomerase (EC 5.3.1.9), encoded by NOEMGP_13320.
- Ribose 1-phosphate <-> alpha-D-Ribose 5-phosphate in the cytosol. D-Ribose 1,5-phosphomutase (EC 5.4.2.7, 2.7.5.6), encoded by NOEMGP_05600 or NOEMGP_11010.
- ATP + FRUCTOSE -> H+ + ADP + 6-O-phosphonato-beta-D-fructofuranose in the cytosol. ATP:D-fructose 6-phosphotransferase (EC 2.7.1.4), encoded by NOEMGP_15455.

Genes: NOEMGP_15455, NOEMGP_13320, NOEMGP_11010, NOEMGP_05600